Path2Models BMID000000140585: Lysine degradation
Organism: Francisella tularensis subsp. tularensis (strain WY96-3418)
6 reactions and 6 genes.
The model assigns no subsystems; reactions are grouped by the KEGG pathway of their KEGG reaction, so a group may be only a fragment of its pathway. Arrows are two-way because the pipeline did not curate directions.

reaction | equation | compartment | EC | gene rule | PMID
2-Oxoadipate:lipoamde 2-oxidoreductase(decarboxylating and acceptor-succinylating) | 2 H(+) + 2-oxoadipate(2-) + Enzyme N6-(lipoyl)lysine <-> CO(2) + [Dihydrolipoyllysine-residue succinyltransferase] S-glutaryldihydrolipoyllysine | intracellular | 1.2.4.2 | FTW_0152 | -
Glutaryl-CoA:dihydrolipoamide S-succinyltransferase | dihydrolipoylprotein + glutaryl-CoA(5-) <-> CoA + [Dihydrolipoyllysine-residue succinyltransferase] S-glutaryldihydrolipoyllysine | intracellular | 2.3.1.61 | FTW_0153 | -
L-lysine carboxy-lyase (cadaverine-forming) | H(+) + L-lysinium(1+) <-> CO(2) + cadaverine | intracellular | 4.1.1.18 | FTW_1667 | -
(S)-3-Hydroxybutanoyl-CoA:NAD+ oxidoreductase | H(+) + NADH(2-) + acetoacetyl-CoA(4-) <-> (S)-3-hydroxybutanoyl-CoA(4-) + NAD(+) | intracellular | 1.1.1.157, 1.1.1.211, 1.1.1.35 | FTW_0401 | -
4-Trimethylammoniobutanal:NAD+ 1-oxidoreductase | H2O + NAD(+) + 4-trimethylammoniobutanal <-> 2 H(+) + NADH(2-) + 4-(trimethylammonio)butanoate | intracellular | 1.2.1.3, 1.2.1.47 | FTW_0988 | -
Butanoyl-CoA:(acceptor) 2,3-oxidoreductase | H(+) + NADH(2-) + crotonoyl-CoA(4-) <-> butanoyl-CoA + NAD(+) | intracellular | 1.3.1.44, 1.3.8.1, 1.3.99.2 | FTW_0402 | -